Microbial metabolism in diverse environments - Streptomyces sirii
KEGG pathway ssir01120
Organism: Streptomyces sirii (Prokaryotes > Bacteria > Actinomycetota > Streptomyces)
Genes are placed on KEGG's reference pathway by orthology. The organism may not use every step.
Only part of this genome's gene assignments is listed here.
Class: Pathway map

[Pentose phosphate pathway, oxidative phase, glucose-6P => ribulose-5P (module M00006, complete in this genome)]
1) beta-D-Glucose 6-phosphate <=> D-Glucono-1,5-lactone 6-phosphate. beta-D-Glucose 6-phosphate + NADP+ <=> D-Glucono-1,5-lactone 6-phosphate + NADPH + H+ (R02736, EC 1.1.1.363, 1.1.1.49). Catalysed by glucose-6-phosphate 1-dehydrogenase: zwf (WAB15_00650), zwf (WAB15_10955). Alternatively: beta-D-Glucose 6-phosphate + NAD+ <=> D-Glucono-1,5-lactone 6-phosphate + NADH + H+ (R10907, EC 1.1.1.363). Catalysed by glucose-6-phosphate 1-dehydrogenase: zwf.
2) D-Glucono-1,5-lactone 6-phosphate <=> 6-Phospho-D-gluconate. D-Glucono-1,5-lactone 6-phosphate + H2O <=> 6-Phospho-D-gluconate (R02035, EC 3.1.1.31). Catalysed by 6-phosphogluconolactonase: pgl (WAB15_00655), pgl (WAB15_10965).
3) 6-Phospho-D-gluconate <=> D-Ribulose 5-phosphate. 6-Phospho-D-gluconate + NADP+ <=> D-Ribulose 5-phosphate + CO2 + NADPH + H+ (R01528, EC 1.1.1.44). Catalysed by 6-phosphogluconate dehydrogenase: gnd (WAB15_00660), gnd (WAB15_21105). Alternatively: 6-Phospho-D-gluconate + NAD+ <=> D-Ribulose 5-phosphate + CO2 + NADH + H+ (R10221, EC 1.1.1.343). Catalysed by 6-phosphogluconate dehydrogenase: gnd.

[Assimilatory sulfate reduction, sulfate => H2S (module M00176, complete in this genome)]
1) Sulfate <=> Adenylyl sulfate. ATP + Sulfate <=> Diphosphate + Adenylyl sulfate (R00529, EC 2.7.7.4). Catalysed by sulfate adenylyltransferase subunit 2: cysD (WAB15_31770).
2) Adenylyl sulfate <=> 3'-Phosphoadenylyl sulfate. ATP + Adenylyl sulfate <=> ADP + 3'-Phosphoadenylyl sulfate (R00509, EC 2.7.1.25). Catalysed by adenylylsulfate kinase: cysC (WAB15_31775).
3) 3'-Phosphoadenylyl sulfate <=> Sulfite. Thioredoxin + 3'-Phosphoadenylyl sulfate <=> Thioredoxin disulfide + Sulfite + Adenosine 3',5'-bisphosphate (R02021, EC 1.8.4.8). Catalysed by phosphoadenosine phosphosulfate reductase: WAB15_31780.
4) Sulfite <=> Hydrogen sulfide. Reaction R00858 or R00859.

[Pentose phosphate pathway (Pentose phosphate cycle) (module M00004, partly present)]
1) beta-D-Glucose 6-phosphate <=> D-Glucono-1,5-lactone 6-phosphate. Reaction R02736 (zwf), as in step 1 of module M00006. Alternatively: Reaction R10907 (zwf), as in step 1 of module M00006.
2) D-Glucono-1,5-lactone 6-phosphate <=> 6-Phospho-D-gluconate. Reaction R02035 (pgl), as in step 2 of module M00006.
3) 6-Phospho-D-gluconate <=> D-Ribulose 5-phosphate. Reaction R01528 (gnd), as in step 3 of module M00006. Alternatively: Reaction R10221 (gnd), as in step 3 of module M00006.
4) D-Ribulose 5-phosphate <=> D-Xylulose 5-phosphate (R01529, EC 5.1.3.1). Catalysed by ribulose-phosphate 3-epimerase: rpe (WAB15_08205).
5) From the product of step 3: D-Ribulose 5-phosphate <=> D-Ribose 5-phosphate. Reaction R01056.
6) D-Ribose 5-phosphate + D-Xylulose 5-phosphate <=> Sedoheptulose 7-phosphate + D-Glyceraldehyde 3-phosphate. Reaction R01641.
7) Sedoheptulose 7-phosphate + D-Glyceraldehyde 3-phosphate <=> D-Erythrose 4-phosphate + D-Fructose 6-phosphate (R08575, EC 2.2.1.2). Catalysed by transaldolase: tal (WAB15_00670), tal (WAB15_10950).
8) D-Erythrose 4-phosphate + D-Xylulose 5-phosphate <=> D-Fructose 6-phosphate + D-Glyceraldehyde 3-phosphate. Reaction R01067.
9) D-Fructose 6-phosphate <=> alpha-D-Glucose 6-phosphate. alpha-D-Glucose 6-phosphate <=> D-Fructose 6-phosphate (R13199, EC 5.3.1.9). Catalysed by glucose-6-phosphate isomerase: pgi (WAB15_10970).
10) alpha-D-Glucose 6-phosphate <=> beta-D-Glucose 6-phosphate (R02739, EC 5.3.1.9). Catalysed by glucose-6-phosphate isomerase: pgi.

[C4-dicarboxylic acid cycle, NADP - malic enzyme type (module M00172, partly present)]
1) Phosphoenolpyruvate <=> Oxaloacetate. Orthophosphate + Oxaloacetate <=> H2O + Phosphoenolpyruvate + CO2 (R00345, EC 4.1.1.31). Catalysed by phosphoenolpyruvate carboxylase: ppc (WAB15_17320).
2) Oxaloacetate <=> (S)-Malate. Reaction R00343.
3) (S)-Malate <=> Pyruvate + CO2. Reaction R00216.
4) Pyruvate <=> Phosphoenolpyruvate. ATP + Pyruvate + Orthophosphate <=> AMP + Phosphoenolpyruvate + Diphosphate (R00206, EC 2.7.9.1). Catalysed by pyruvate, orthophosphate dikinase: ppdK (WAB15_14435).

[Further reactions]
* Propanoyl-CoA <=> (S)-Methylmalonyl-CoA. ATP + Propanoyl-CoA + HCO3- <=> ADP + Orthophosphate + (S)-Methylmalonyl-CoA (R01859, EC 6.4.1.3). Catalysed by acyl-CoA carboxylase epsilon subunit: WAB15_26090.
* (S)-Methylmalonyl-CoA <=> (R)-Methylmalonyl-CoA. (R)-Methylmalonyl-CoA <=> (S)-Methylmalonyl-CoA (R02765, EC 5.1.99.1). Catalysed by methylmalonyl-CoA/ethylmalonyl-CoA epimerase: mce (WAB15_28025).
* (R)-Methylmalonyl-CoA <=> Succinyl-CoA (R00833, EC 5.4.99.2). Catalysed by methylmalonyl-CoA mutase: scpA (WAB15_33305), mutA (WAB15_33310); methylmalonyl-CoA mutase, N-terminal domain: WAB15_25760.
* Succinate <=> Fumarate. Quinone + Succinate <=> Hydroquinone + Fumarate (R02164, EC 1.3.5.1). Catalysed by succinate dehydrogenase flavoprotein subunit: sdhA (WAB15_25720); succinate dehydrogenase iron-sulfur subunit: WAB15_26685.
* Succinate <=> Succinyl-CoA. ATP + Succinate + CoA <=> ADP + Orthophosphate + Succinyl-CoA (R00405, EC 6.2.1.5). Catalysed by succinyl-CoA synthetase alpha subunit: sucD (WAB15_25420); succinyl-CoA synthetase beta subunit: sucC (WAB15_25415).
* Isocitrate <=> cis-Aconitate. Isocitrate <=> cis-Aconitate + H2O (R01900, EC 4.2.1.3). Catalysed by aconitate hydratase A / 2-methylisocitrate dehydratase: acnA (WAB15_31220).
* cis-Aconitate <=> Citrate. Citrate <=> cis-Aconitate + H2O (R01325, EC 4.2.1.3). Catalysed by aconitate hydratase A / 2-methylisocitrate dehydratase: acnA.
* (2S)-Ethylmalonyl-CoA <=> (2R)-Ethylmalonyl-CoA (R09979, EC 5.1.99.1). Catalysed by methylmalonyl-CoA/ethylmalonyl-CoA epimerase: mce.
* 2-Oxoglutarate <=> L-Glutamate. L-Glutamate + NADP+ + H2O <=> 2-Oxoglutarate + Ammonia + NADPH + H+ (R00248, EC 1.4.1.13, 1.4.1.4). Catalysed by glutamate dehydrogenase (NADP+): gdhA (WAB15_05795), gdhA (WAB15_28575); glutamate synthase (NADPH) large chain: gltB (WAB15_11435).
* 3-Phospho-D-glyceroyl phosphate <=> D-Glyceraldehyde 3-phosphate. D-Glyceraldehyde 3-phosphate + Orthophosphate + NAD+ <=> 3-Phospho-D-glyceroyl phosphate + NADH + H+ (R01061, EC 1.2.1.12). Catalysed by glyceraldehyde 3-phosphate dehydrogenase (phosphorylating): gap (WAB15_10995).
* D-Glyceraldehyde 3-phosphate <=> Glycerone phosphate (R01015, EC 5.3.1.1). Catalysed by triosephosphate isomerase (TIM): tpiA (WAB15_10985).
* D-Fructose 1,6-bisphosphate <=> D-Fructose 6-phosphate. D-Fructose 1,6-bisphosphate + H2O <=> D-Fructose 6-phosphate + Orthophosphate (R00762, EC 3.1.3.11). Catalysed by fructose-1,6-bisphosphatase II: glpX (WAB15_26585).
* 5-Aminopentanoate <=> 5-Oxopentanoate. 5-Aminopentanoate + 2-Oxoglutarate <=> 5-Oxopentanoate + L-Glutamate (R02274, EC 2.6.1.48). Catalysed by 4-aminobutyrate aminotransferase / (S)-3-amino-2-methylpropionate transaminase / 5-aminovalerate transaminase: gabT (WAB15_29415).
* (S)-2-Hydroxyglutarate <=> 2-Oxoglutarate. (S)-2-Hydroxyglutarate + Quinone <=> 2-Oxoglutarate + Hydroquinone (R12217, EC 1.1.5.13). Catalysed by (S)-2-hydroxyglutarate dehydrogenase: lhgO (WAB15_19440).
* Glutaryl-CoA <=> Crotonoyl-CoA. Glutaryl-CoA + Electron-transferring flavoprotein <=> Crotonoyl-CoA + Reduced electron-transferring flavoprotein + CO2 (R02488, EC 1.3.8.6). Catalysed by glutaryl-CoA dehydrogenase: WAB15_34185.
* Glycine <=> L-Serine. 5,10-Methylenetetrahydrofolate + Glycine + H2O <=> Tetrahydrofolate + L-Serine (R00945, EC 2.1.2.1). Catalysed by glycine hydroxymethyltransferase: glyA (WAB15_25650), glyA (WAB15_27865), glyA (WAB15_28430), glyA (WAB15_34810).
* D-Glycerate <=> 2-Phospho-D-glycerate. D-Glycerate + ATP <=> 2-Phospho-D-glycerate + ADP (R08572, EC 2.7.1.165). Catalysed by glycerate 2-kinase: WAB15_32890.
* 2-Phospho-D-glycerate <=> Phosphoenolpyruvate. 2-Phospho-D-glycerate <=> Phosphoenolpyruvate + H2O (R00658, EC 4.2.1.11). Catalysed by enolase 1/2/3: eno (WAB15_17150).
* trans-Cinnamate <=> cis-3-(3-Carboxyethenyl)-3,5-cyclohexadiene-1,2-diol. trans-Cinnamate + Oxygen + NADH + H+ <=> cis-3-(3-Carboxyethenyl)-3,5-cyclohexadiene-1,2-diol + NAD+ (R06783, EC 1.14.12.19). Catalysed by 3-phenylpropionate/trans-cinnamate dioxygenase ferredoxin component: WAB15_05675.
* Phenylacetic acid <=> Phenylacetyl-CoA. ATP + Phenylacetic acid + CoA <=> AMP + Diphosphate + Phenylacetyl-CoA (R02539, EC 6.2.1.30). Catalysed by phenylacetate-CoA ligase: paaK (WAB15_06860).
* Phenylacetyl-CoA <=> 2-(1,2-Epoxy-1,2-dihydrophenyl)acetyl-CoA. Phenylacetyl-CoA + Oxygen + NADPH + H+ <=> 2-(1,2-Epoxy-1,2-dihydrophenyl)acetyl-CoA + H2O + NADP+ (R09838, EC 1.14.13.149). Catalysed by ring-1,2-phenylacetyl-CoA epoxidase subunit PaaA: paaA (WAB15_20880); ring-1,2-phenylacetyl-CoA epoxidase subunit PaaB: paaB (WAB15_20885); ring-1,2-phenylacetyl-CoA epoxidase subunit PaaC: paaC (WAB15_20890); ring-1,2-phenylacetyl-CoA epoxidase subunit PaaD: paaD (WAB15_20895); ring-1,2-phenylacetyl-CoA epoxidase subunit PaaE: paaE (WAB15_20900).
* Acetyl phosphate <=> Acetyl-CoA. Acetyl-CoA + Orthophosphate <=> CoA + Acetyl phosphate (R00230, EC 2.3.1.8). Catalysed by phosphate acetyltransferase: pta (WAB15_28185).
* Acetate <=> Acetyl-CoA. ATP + Acetate + CoA <=> AMP + Diphosphate + Acetyl-CoA (R00235, EC 6.2.1.1). Catalysed by acetyl-CoA synthetase: acs (WAB15_22865).
* 5,10-Methylenetetrahydrofolate <=> 5-Methyltetrahydrofolate. 5-Methyltetrahydrofolate + NAD+ <=> 5,10-Methylenetetrahydrofolate + NADH + H+ (R07168, EC 1.5.1.54). Catalysed by methylenetetrahydrofolate reductase (NADH): metF (WAB15_11855).
* (2S)-2-Phospholactate <=> (2S)-Lactyl-2-diphospho-5'-guanosine. (2S)-2-Phospholactate + GTP <=> (2S)-Lactyl-2-diphospho-5'-guanosine + Diphosphate (R09397, EC 2.7.7.68). Catalysed by 2-phospho-L-lactate/phosphoenolpyruvate guanylyltransferase: cofC (WAB15_28965).
* (2S)-Lactyl-2-diphospho-5'-guanosine + 7,8-Didemethyl-8-hydroxy-5-deazariboflavin <=> Coenzyme F420-0. 7,8-Didemethyl-8-hydroxy-5-deazariboflavin + (2S)-Lactyl-2-diphospho-5'-guanosine <=> Coenzyme F420-0 + GMP (R09398, EC 2.7.8.28). Catalysed by LPPG:FO 2-phospho-L-lactate transferase: cofD (WAB15_16785).
* Maleic acid <=> Fumarate (R01087, EC 5.2.1.1). Catalysed by maleate isomerase: WAB15_04855.
* (2R)-O-Phospho-3-sulfolactate <=> (2R)-3-Sulfolactate. (2R)-O-Phospho-3-sulfolactate + H2O <=> (2R)-3-Sulfolactate + Orthophosphate (R05789, EC 3.1.3.71). Catalysed by 2-phosphosulfolactate phosphatase: WAB15_06355.
* D-Galactonate <=> 2-Dehydro-3-deoxy-D-galactonate. D-Galactonate <=> 2-Dehydro-3-deoxy-D-galactonate + H2O (R03033, EC 4.2.1.6). Catalysed by galactonate dehydratase: dgoD (WAB15_13310).
* L-2,4-Diaminobutanoate <=> N(gamma)-Acetyldiaminobutyrate. L-2,4-Diaminobutanoate + Acetyl-CoA <=> N(gamma)-Acetyldiaminobutyrate + CoA (R06978, EC 2.3.1.178). Catalysed by L-2,4-diaminobutyric acid acetyltransferase: ectA (WAB15_10710).
* 2-Dehydro-3-deoxy-6-phospho-D-gluconate <=> Pyruvate + D-Glyceraldehyde 3-phosphate. 2-Dehydro-3-deoxy-6-phospho-D-gluconate <=> D-Glyceraldehyde 3-phosphate + Pyruvate (R05605, EC 4.1.2.14). Catalysed by 2-dehydro-3-deoxyphosphogluconate aldolase / (4S)-4-hydroxy-2-oxoglutarate aldolase: WAB15_13315.
* D-Fructose 6-phosphate <=> D-Fructose 1,6-bisphosphate. ATP + D-Fructose 6-phosphate <=> ADP + D-Fructose 1,6-bisphosphate (R00756, EC 2.7.1.11). Catalysed by ATP-dependent phosphofructokinase / diphosphate-dependent phosphofructokinase: WAB15_36925.
* 2-Oxo-2,3-dihydrofuran-5-acetate <=> 3-Oxoadipate. 2-Oxo-2,3-dihydrofuran-5-acetate + H2O <=> 3-Oxoadipate (R02991, EC 3.1.1.24). Catalysed by 3-oxoadipate enol-lactonase / 4-carboxymuconolactone decarboxylase: pcaC (WAB15_32455).
* Nitrite <=> Ammonia. Ammonia + 3 NAD+ + 2 H2O <=> Nitrite + 3 NADH + 3 H+ (R00787, EC 1.7.1.15). Catalysed by nitrite reductase (NADH) small subunit: nirD (WAB15_14340).
* (Z)-But-2-ene-1,2,3-tricarboxylate <=> (2S,3R)-3-Hydroxybutane-1,2,3-tricarboxylate. (2S,3R)-3-Hydroxybutane-1,2,3-tricarboxylate <=> (Z)-But-2-ene-1,2,3-tricarboxylate + H2O (R04425, EC 4.2.1.99). Catalysed by aconitate hydratase A / 2-methylisocitrate dehydratase: acnA.
* Acetaldehyde <=> Acetate. Acetaldehyde + NAD+ + H2O <=> Acetate + NADH + H+ (R00710, EC 1.2.1.3). Catalysed by aldehyde dehydrogenase (NAD+): WAB15_13045, WAB15_23375, WAB15_25950.
* Acetaldehyde <=> Acetate. Acetaldehyde + NADP+ + H2O <=> Acetate + NADPH + H+ (R00711, EC 1.2.1.-). Catalysed by aldehyde dehydrogenase: adh (WAB15_35955).
* Fumarate + Acetoacetate <=> 4-Fumarylacetoacetate. Acetoacetate + Fumarate <=> 4-Fumarylacetoacetate + H2O (R01364, EC 3.7.1.2). Catalysed by fumarylacetoacetase: fahA (WAB15_18900).
* (S)-Malate <=> Glyoxylate. (S)-Malate + CoA <=> Acetyl-CoA + H2O + Glyoxylate (R00472, EC 2.3.3.9). Catalysed by malate synthase: aceB (WAB15_03330), aceB (WAB15_32320).
* Pyruvate <=> Phosphoenolpyruvate. ATP + Pyruvate <=> ADP + Phosphoenolpyruvate (R00200, EC 2.7.1.40). Catalysed by pyruvate kinase: pyk (WAB15_11305), pyk (WAB15_28175).
* Phosphoenolpyruvate <=> Enolpyruvoyl-2-diphospho-5'-guanosine. Phosphoenolpyruvate + GTP <=> Enolpyruvoyl-2-diphospho-5'-guanosine + Diphosphate (R12646, EC 2.7.7.105). Catalysed by 2-phospho-L-lactate/phosphoenolpyruvate guanylyltransferase: cofC.
* Enolpyruvoyl-2-diphospho-5'-guanosine + 7,8-Didemethyl-8-hydroxy-5-deazariboflavin <=> Dehydro coenzyme F420-0. Enolpyruvoyl-2-diphospho-5'-guanosine + 7,8-Didemethyl-8-hydroxy-5-deazariboflavin <=> GMP + Dehydro coenzyme F420-0 (R12648, EC 2.7.8.28). Catalysed by LPPG:FO 2-phospho-L-lactate transferase: cofD.
* Pyruvate <=> Acetyl-CoA. Pyruvate + CoA + NAD+ <=> Acetyl-CoA + CO2 + NADH + H+ (R00209, EC 1.2.1.104). Catalysed by pyruvate dehydrogenase E1 component: aceE (WAB15_12250), aceE (WAB15_13400); dihydrolipoyl dehydrogenase: lpdA (WAB15_12225), lpdA (WAB15_31555), lpdA (WAB15_32825); pyruvate dehydrogenase E2 component (dihydrolipoyllysine-residue acetyltransferase): sucB (WAB15_12230).
* L-Glutamate <=> L-Glutamine. 2 L-Glutamate + NADP+ <=> L-Glutamine + 2-Oxoglutarate + NADPH + H+ (R00114, EC 1.4.1.13). Catalysed by glutamate synthase (NADPH) large chain: gltB.
* 2-Oxoglutarate <=> Succinyl-CoA. 2-Oxoglutarate + CoA + NAD+ <=> Succinyl-CoA + CO2 + NADH + H+ (R08549, EC 1.2.1.105). Catalysed by dihydrolipoyl dehydrogenase: lpdA.
* L-Glutamate <=> 4-Aminobutanoate. L-Glutamate <=> 4-Aminobutanoate + CO2 (R00261, EC 4.1.1.15). Catalysed by glutamate decarboxylase: WAB15_00740.
* 4-Aminobutanoate <=> Succinate semialdehyde. 4-Aminobutanoate + 2-Oxoglutarate <=> Succinate semialdehyde + L-Glutamate (R01648, EC 2.6.1.19). Catalysed by 4-aminobutyrate aminotransferase / (S)-3-amino-2-methylpropionate transaminase / 5-aminovalerate transaminase: gabT.
* L-Glutamate <=> L-Glutamyl-tRNA(Glu). tRNA(Glu) + L-Glutamate + ATP <=> L-Glutamyl-tRNA(Glu) + Diphosphate + AMP (R05578, EC 6.1.1.17). Catalysed by glutamyl-tRNA synthetase: gltX (WAB15_28890).
* 5-Aminolevulinate <=> Porphobilinogen. 2 5-Aminolevulinate <=> Porphobilinogen + 2 H2O (R00036, EC 4.2.1.24). Catalysed by porphobilinogen synthase: hemB (WAB15_19300).
* Porphobilinogen <=> Hydroxymethylbilane. 4 Porphobilinogen + H2O <=> Hydroxymethylbilane + 4 Ammonia (R00084, EC 2.5.1.61). Catalysed by hydroxymethylbilane synthase: hemC (WAB15_00500), hemC (WAB15_19310).
* Uroporphyrinogen III <=> Precorrin 2. 2 S-Adenosyl-L-methionine + Uroporphyrinogen III <=> 2 S-Adenosyl-L-homocysteine + Precorrin 2 (R03194, EC 2.1.1.107). Catalysed by uroporphyrin-III C-methyltransferase / precorrin-2 dehydrogenase / sirohydrochlorin ferrochelatase: cobA (WAB15_08650).
* Precorrin 2 <=> Sirohydrochlorin. Precorrin 2 + NAD+ <=> Sirohydrochlorin + NADH + H+ (R03947, EC 1.3.1.76). Catalysed by uroporphyrin-III C-methyltransferase / precorrin-2 dehydrogenase / sirohydrochlorin ferrochelatase: cobA.
* Isocitrate <=> Glyoxylate. Isocitrate <=> Succinate + Glyoxylate (R00479, EC 4.1.3.1). Catalysed by isocitrate/methylisocitrate lyase: aceA (WAB15_03325).
* 3-Phospho-D-glycerate <=> 3-Phosphonooxypyruvate. 3-Phospho-D-glycerate + NAD+ <=> 3-Phosphonooxypyruvate + NADH + H+ (R01513, EC 1.1.1.95). Catalysed by D-3-phosphoglycerate dehydrogenase / 2-oxoglutarate reductase: serA (WAB15_28715).
* D-Fructose 6-phosphate <=> D-Fructose 1,6-bisphosphate. Diphosphate + D-Fructose 6-phosphate <=> Orthophosphate + D-Fructose 1,6-bisphosphate (R00764, EC 2.7.1.90). Catalysed by ATP-dependent phosphofructokinase / diphosphate-dependent phosphofructokinase: WAB15_36925.
* L-Serine <=> 5,10-Methylenetetrahydromethanopterin. L-Serine + 5,6,7,8-Tetrahydromethanopterin <=> 5,10-Methylenetetrahydromethanopterin + Glycine + H2O (R09099, EC 2.1.2.1). Catalysed by glycine hydroxymethyltransferase: glyA.
* alpha-D-Glucose 6-phosphate <=> beta-D-Fructose 6-phosphate (R02740, EC 5.3.1.9). Catalysed by glucose-6-phosphate isomerase: pgi.
* Homogentisate <=> 4-Maleylacetoacetate. Homogentisate + Oxygen <=> 4-Maleylacetoacetate (R02519, EC 1.13.11.5). Catalysed by homogentisate 1,2-dioxygenase: hmgA (WAB15_09670).
* 3,4-Dihydroxybenzoate <=> 3-Carboxy-cis,cis-muconate. 3,4-Dihydroxybenzoate + Oxygen <=> 3-Carboxy-cis,cis-muconate (R01631, EC 1.13.11.3). Catalysed by protocatechuate 3,4-dioxygenase, alpha subunit: pcaG (WAB15_31830); protocatechuate 3,4-dioxygenase, beta subunit: pcaH (WAB15_31825).
* Xanthine <=> Urate. Xanthine + NAD+ + H2O <=> Urate + NADH + H+ (R02103, EC 1.17.1.4). Catalysed by xanthine dehydrogenase YagR molybdenum-binding subunit: WAB15_31925.
* Urate <=> 5-Hydroxyisourate. Urate + Oxygen + H2O <=> 5-Hydroxyisourate + Hydrogen peroxide (R02106, EC 1.7.3.3). Catalysed by urate oxidase: pucL (WAB15_32290).
* 5-Hydroxyisourate <=> 5-Hydroxy-2-oxo-4-ureido-2,5-dihydro-1H-imidazole-5-carboxylate. 5-Hydroxyisourate + H2O <=> 5-Hydroxy-2-oxo-4-ureido-2,5-dihydro-1H-imidazole-5-carboxylate (R06601, EC 3.5.2.17). Catalysed by 5-hydroxyisourate hydrolase: uraH (WAB15_32285).
* (S)-Allantoin <=> Allantoate. (S)-Allantoin + H2O <=> Allantoate (R02425, EC 3.5.2.5). Catalysed by allantoinase: allB (WAB15_32360).
* Allantoate <=> (S)-Ureidoglycolate + Urea. Allantoate + H2O <=> (S)-Ureidoglycolate + Urea (R02422, EC 3.5.3.4). Catalysed by allantoicase: alc (WAB15_15150), alc (WAB15_32365).
* 1,3,7-Trimethyluric acid <=> 3,6,8-Trimethylallantoin. 1,3,7-Trimethyluric acid + Oxygen + 2 H2O <=> 3,6,8-Trimethylallantoin + CO2 + Hydrogen peroxide (R07981, EC 1.7.3.3). Catalysed by urate oxidase: pucL.
* Acrylic acid <=> Acrylamide. Acrylic acid + Ammonia <=> Acrylamide + H2O (R05551, EC 3.5.1.4). Catalysed by amidase: WAB15_03240.
* D-Glucose 1-phosphate <=> UDP-glucose. UTP + D-Glucose 1-phosphate <=> Diphosphate + UDP-glucose (R00289, EC 2.7.7.9). Catalysed by UTP--glucose-1-phosphate uridylyltransferase: galU (WAB15_17630).
* Ethanol <=> Acetaldehyde. Ethanol + NAD+ <=> Acetaldehyde + NADH + H+ (R00754, EC 1.1.1.1). Catalysed by alcohol dehydrogenase: WAB15_00810.
* Butanoyl-CoA <=> Crotonoyl-CoA. Butanoyl-CoA + NADP+ <=> Crotonoyl-CoA + NADPH + H+ (R09738, EC 1.3.1.86). Catalysed by crotonyl-CoA reductase: ccrA (WAB15_32925).
* 2-Deoxy-5-keto-D-gluconic acid <=> 2-Deoxy-5-keto-D-gluconic acid 6-phosphate. 2-Deoxy-5-keto-D-gluconic acid + ATP <=> 2-Deoxy-5-keto-D-gluconic acid 6-phosphate + ADP (R05661, EC 2.7.1.92). Catalysed by 5-dehydro-2-deoxygluconokinase: iolC (WAB15_15410).
* Benzoyl phosphate <=> Benzoate. Benzoyl phosphate + H2O <=> Benzoate + Orthophosphate (R01421, EC 3.6.1.7). Catalysed by acylphosphatase: WAB15_09760.
* Cholesterol <=> Cholest-4-en-3-one. Cholesterol + Oxygen <=> Cholest-4-en-3-one + Hydrogen peroxide (R01459, EC 1.1.3.6). Catalysed by cholesterol oxidase: WAB15_25165.
* Delta4-Dafachronic acid <=> (25S)-3-Oxocholest-4-en-26-oyl-CoA. ATP + Delta4-Dafachronic acid + CoA <=> AMP + Diphosphate + (25S)-3-Oxocholest-4-en-26-oyl-CoA (R10770, EC 6.2.1.42). Catalysed by 3-oxocholest-4-en-26-oate---CoA ligase: WAB15_06850.
* (25R)-3-Oxocholest-4-en-26-oate <=> (25R)-3-Oxocholest-4-en-26-oyl-CoA. (25R)-3-Oxocholest-4-en-26-oate + ATP + CoA <=> (25R)-3-Oxocholest-4-en-26-oyl-CoA + AMP + Diphosphate (R13461, EC 6.2.1.42). Catalysed by 3-oxocholest-4-en-26-oate---CoA ligase: WAB15_06850.
* L-Homoserine <=> O-Phospho-L-homoserine. ATP + L-Homoserine <=> ADP + O-Phospho-L-homoserine (R01771, EC 2.7.1.39). Catalysed by homoserine kinase: thrB (WAB15_27825).
* O-Phospho-L-homoserine <=> L-Threonine. O-Phospho-L-homoserine + H2O <=> L-Threonine + Orthophosphate (R01466, EC 4.2.3.1). Catalysed by threonine synthase: thrC (WAB15_24690), thrC (WAB15_27820).
* N-Succinyl-LL-2,6-diaminoheptanedioate <=> LL-2,6-Diaminoheptanedioate. N-Succinyl-LL-2,6-diaminoheptanedioate + H2O <=> Succinate + LL-2,6-Diaminoheptanedioate (R02734, EC 3.5.1.18). Catalysed by succinyl-diaminopimelate desuccinylase: dapE (WAB15_26855).
* LL-2,6-Diaminoheptanedioate <=> meso-2,6-Diaminoheptanedioate (R02735, EC 5.1.1.7). Catalysed by diaminopimelate epimerase: dapF (WAB15_29925).
* meso-2,6-Diaminoheptanedioate <=> L-Lysine. meso-2,6-Diaminoheptanedioate <=> L-Lysine + CO2 (R00451, EC 4.1.1.20). Catalysed by diaminopimelate decarboxylase: WAB15_16985, lysA (WAB15_27810).
* 2-Carboxy-2,5-dihydro-5-oxofuran-2-acetate <=> 2-Oxo-2,3-dihydrofuran-5-acetate. 2-Carboxy-2,5-dihydro-5-oxofuran-2-acetate <=> 2-Oxo-2,3-dihydrofuran-5-acetate + CO2 (R03470, EC 4.1.1.44). Catalysed by 3-oxoadipate enol-lactonase / 4-carboxymuconolactone decarboxylase: pcaC.
* O-Phospho-L-serine <=> 3-Phosphonooxypyruvate. O-Phospho-L-serine + 2-Oxoglutarate <=> 3-Phosphonooxypyruvate + L-Glutamate (R04173, EC 2.6.1.52). Catalysed by phosphoserine aminotransferase: serC (WAB15_24970).
* 2,3,4,5-Tetrahydrodipicolinate <=> (2S,4S)-4-Hydroxy-2,3,4,5-tetrahydrodipicolinate. 2,3,4,5-Tetrahydrodipicolinate + NAD+ + H2O <=> (2S,4S)-4-Hydroxy-2,3,4,5-tetrahydrodipicolinate + NADH + H+ (R04198, EC 1.17.1.8). Catalysed by 4-hydroxy-tetrahydrodipicolinate reductase: dapB (WAB15_29645).
* 2,3,4,5-Tetrahydrodipicolinate <=> (2S,4S)-4-Hydroxy-2,3,4,5-tetrahydrodipicolinate. 2,3,4,5-Tetrahydrodipicolinate + NADP+ + H2O <=> (2S,4S)-4-Hydroxy-2,3,4,5-tetrahydrodipicolinate + NADPH + H+ (R04199, EC 1.17.1.8). Catalysed by 4-hydroxy-tetrahydrodipicolinate reductase: dapB.
* Protoanemonin <=> cis-Acetylacrylate. Protoanemonin + H2O <=> cis-Acetylacrylate (R05510, EC 3.1.1.45). Catalysed by carboxymethylenebutenolidase: WAB15_02890.
* 2,3,4,5-Tetrahydrodipicolinate <=> N-Succinyl-2-L-amino-6-oxoheptanedioate. Succinyl-CoA + 2,3,4,5-Tetrahydrodipicolinate + H2O <=> CoA + N-Succinyl-2-L-amino-6-oxoheptanedioate (R04365, EC 2.3.1.117). Catalysed by 2,3,4,5-tetrahydropyridine-2,6-dicarboxylate N-succinyltransferase: dapD (WAB15_10850).
* N-Succinyl-LL-2,6-diaminoheptanedioate <=> N-Succinyl-2-L-amino-6-oxoheptanedioate. N-Succinyl-LL-2,6-diaminoheptanedioate + 2-Oxoglutarate <=> N-Succinyl-2-L-amino-6-oxoheptanedioate + L-Glutamate (R04475, EC 2.6.1.17). Catalysed by N-succinyldiaminopimelate aminotransferase: WAB15_19855.
* cis-4-Carboxymethylenebut-2-en-4-olide <=> 2-Maleylacetate. cis-4-Carboxymethylenebut-2-en-4-olide + H2O <=> 2-Maleylacetate (R03893, EC 3.1.1.45). Catalysed by carboxymethylenebutenolidase: WAB15_02890.
* Chloroacetaldehyde <=> Chloroacetic acid. Chloroacetaldehyde + NAD+ + H2O <=> Chloroacetic acid + NADH + H+ (R05286, EC 1.2.1.3). Catalysed by aldehyde dehydrogenase (NAD+): WAB15_13045, WAB15_23375, WAB15_25950.
* trans-3-Chloro-2-propene-1-ol <=> trans-3-Chloroallyl aldehyde. trans-3-Chloro-2-propene-1-ol + NAD+ <=> trans-3-Chloroallyl aldehyde + NADH + H+ (R05233, EC 1.1.1.1). Catalysed by alcohol dehydrogenase: WAB15_00810.
* trans-3-Chloroallyl aldehyde <=> trans-3-Chloroacrylic acid. trans-3-Chloroallyl aldehyde + H2O <=> trans-3-Chloroacrylic acid + 2 H+ (R05237, EC 1.2.1.3). Catalysed by aldehyde dehydrogenase (NAD+): WAB15_13045, WAB15_23375, WAB15_25950.
* cis-3-Chloro-2-propene-1-ol <=> cis-3-Chloroallyl aldehyde. cis-3-Chloro-2-propene-1-ol + NAD+ <=> cis-3-Chloroallyl aldehyde + NADH + H+ (R05234, EC 1.1.1.1). Catalysed by alcohol dehydrogenase: WAB15_00810.
* cis-3-Chloroallyl aldehyde <=> cis-3-Chloroacrylic acid. cis-3-Chloroallyl aldehyde + H2O <=> cis-3-Chloroacrylic acid + 2 H+ (R05238, EC 1.2.1.3). Catalysed by aldehyde dehydrogenase (NAD+): WAB15_13045, WAB15_23375, WAB15_25950.
* Phenylpropanoate <=> cis-3-(Carboxy-ethyl)-3,5-cyclo-hexadiene-1,2-diol. Phenylpropanoate + Oxygen + NADH + H+ <=> cis-3-(Carboxy-ethyl)-3,5-cyclo-hexadiene-1,2-diol + NAD+ (R06782, EC 1.14.12.19). Catalysed by 3-phenylpropionate/trans-cinnamate dioxygenase ferredoxin component: WAB15_05675.
* cis-2-Chloro-4-carboxymethylenebut-2-en-1,4-olide <=> 2-Chloromaleylacetate. cis-2-Chloro-4-carboxymethylenebut-2-en-1,4-olide + H2O <=> 2-Chloromaleylacetate (R05511, EC 3.1.1.45). Catalysed by carboxymethylenebutenolidase: WAB15_02890.
* trans-4-Carboxymethylenebut-2-en-4-olide <=> 2-Maleylacetate. trans-4-Carboxymethylenebut-2-en-4-olide + H2O <=> 2-Maleylacetate (R06838, EC 3.1.1.45). Catalysed by carboxymethylenebutenolidase: WAB15_02890.
* 2,5-Dichloro-carboxymethylenebut-2-en-4-olide <=> 2,5-Dichloro-4-oxohex-2-enedioate. 2,5-Dichloro-carboxymethylenebut-2-en-4-olide + H2O <=> 2,5-Dichloro-4-oxohex-2-enedioate (R06835, EC 3.1.1.45). Catalysed by carboxymethylenebutenolidase: WAB15_02890.
* 1-Hydroxymethylnaphthalene <=> 1-Naphthaldehyde. 1-Hydroxymethylnaphthalene + NAD+ <=> 1-Naphthaldehyde + NADH + H+ (R06917, EC 1.1.1.1). Catalysed by alcohol dehydrogenase: WAB15_00810.
* (2-Naphthyl)methanol <=> 2-Naphthaldehyde. (2-Naphthyl)methanol + NAD+ <=> 2-Naphthaldehyde + NADH + H+ (R06927, EC 1.1.1.1). Catalysed by alcohol dehydrogenase: WAB15_00810.
* 2-Phenylacetamide <=> Phenylacetic acid. 2-Phenylacetamide + H2O <=> Phenylacetic acid + Ammonia (R02540, EC 3.5.1.4). Catalysed by amidase: WAB15_03240.
* Benzamide <=> Benzoate. Benzamide + H2O <=> Benzoate + Ammonia (R05590, EC 3.5.1.4). Catalysed by amidase: WAB15_03240.
* 5-Fluoromuconolactone <=> 2-Maleylacetate. 5-Fluoromuconolactone + H2O <=> 2-Maleylacetate + Hydrofluoric acid (R08120, EC 3.1.1.45). Catalysed by carboxymethylenebutenolidase: WAB15_02890.
* 4-Fluoromuconolactone <=> 2-Maleylacetate. 4-Fluoromuconolactone + H2O <=> 2-Maleylacetate + Hydrofluoric acid (R08121, EC 3.1.1.45). Catalysed by carboxymethylenebutenolidase: WAB15_02890.
* 2,3,5-Trichlorodienelactone <=> 2,3,5-Trichloromaleylacetate. 2,3,5-Trichlorodienelactone + H2O <=> 2,3,5-Trichloromaleylacetate (R09136, EC 3.1.1.45). Catalysed by carboxymethylenebutenolidase: WAB15_02890.
* 3-Chloro-2-methyldienelactone <=> 3-Chloro-2-methylmaleylacetate. 3-Chloro-2-methyldienelactone + H2O <=> 3-Chloro-2-methylmaleylacetate (R09220, EC 3.1.1.45). Catalysed by carboxymethylenebutenolidase: WAB15_02890.
* 2-Chloro-5-methyl-cis-dienelactone <=> 2-Chloro-5-methylmaleylacetate. 2-Chloro-5-methyl-cis-dienelactone + H2O <=> 2-Chloro-5-methylmaleylacetate (R09222, EC 3.1.1.45). Catalysed by carboxymethylenebutenolidase: WAB15_02890.

[Modules complete in this genome]
* Ectoine biosynthesis, aspartate => ectoine (M00033)
* Pentose phosphate pathway, oxidative phase, glucose-6P => ribulose-5P (M00006)
* Pentose phosphate pathway, non-oxidative phase, fructose-6P => ribose-5P (M00007)
* Assimilatory sulfate reduction, sulfate => H2S (M00176)
* Phosphate acetyltransferase-acetate kinase pathway, acetyl-CoA => acetate (M00579)
